Arginine and proline metabolism in an organism or community that the file does not name
Subsystem of NP_bin_56_pep (JianfengLiu1/Biohydrogen_GEMs_iMeta), a genome-scale metabolic model of an organism or community that the file does not name. It holds 18 reactions and 11 genes.
The model file names no subsystems; reactions are grouped by the subsystem or pathway that their identifiers have in BiGG, VMH, KEGG or MetaCyc, so a group may be only a fragment of its pathway.

- N2-Acetyl-L-ornithine + H2O => Acetate + Ornithine in the cytosol. Acetylornithine deacetylase (EC 3.5.1.14, 3.5.1.16), encoded by NP_bin_56_GM000068.
- Carbamoyl phosphate + Ornithine <=> L-Citrulline + H+ + Phosphate in the cytosol. Ornithine carbamoyltransferase (EC 2.1.3.3), encoded by NP_bin_56_GM001576.
- L-Aspartate + ATP + L-Citrulline => AMP + N(omega)-(L-Arginino)succinate + H+ + Diphosphate in the cytosol. Argininosuccinate synthase (EC 6.3.4.5), no gene assigned.
- N(omega)-(L-Arginino)succinate <=> L-Arginine + Fumarate in the cytosol. Argininosuccinate lyase (EC 4.3.2.1), encoded by NP_bin_56_GM001196.
- 2-Oxoglutarate + Ornithine <=> L-Glutamate 5-semialdehyde + L-Glutamate in the cytosol. Ornithine transaminase (EC 2.6.1.13), encoded by NP_bin_56_GM001574.
- L-Glutamate 5-semialdehyde => 1-Pyrroline-5-carboxylate + H2O + H+ in the cytosol. L-glutamate 5-semialdehyde dehydratase (spontaneous), spontaneous (no gene).
- 1-Pyrroline-5-carboxylate + 2 H+ + NADPH => NADP+ + L-Proline in the cytosol. Pyrroline-5-carboxylate reductase (EC 1.5.1.2), encoded by NP_bin_56_GM000726.
- 1-Pyrroline-5-carboxylate + 2 H+ + NADH => NAD+ + L-Proline in the cytosol. Pyrroline-5-carboxylate reductase(nadh) (EC 1.5.1.2, 1.5.99.8), encoded by NP_bin_56_GM000726.
- Acetyl-CoA + L-Glutamate => N-Acetyl-L-glutamate + CoA + H+ in the cytosol. N-acetylglutamate synthase (EC 2.3.1.1), encoded by NP_bin_56_GM001624 or NP_bin_56_GM001771.
- N-Acetyl-L-glutamate + ATP => N-Acetyl-L-glutamyl 5-phosphate + ADP in the cytosol. Acetylglutamate kinase (EC 2.7.2.8), encoded by NP_bin_56_GM001573.
- N-Acetyl-L-glutamate 5-semialdehyde + NADP+ + Phosphate <=> N-Acetyl-L-glutamyl 5-phosphate + H+ + NADPH in the cytosol. N-acetyl-g-glutamyl-phosphate reductase (EC 1.2.1.38), encoded by NP_bin_56_GM000742.
- N2-Acetyl-L-ornithine + 2-Oxoglutarate <=> N-Acetyl-L-glutamate 5-semialdehyde + L-Glutamate in the cytosol. Acetylornithine transaminase (EC 2.6.1.11), encoded by NP_bin_56_GM001574.
- N-Acetyl-L-glutamate 5-semialdehyde + H2O => Acetate + L-Glutamate 5-semialdehyde in the cytosol. N-acetylornithine deacetylase, encoded by NP_bin_56_GM000068.
- ATP + L-Glutamate => ADP + L-Glutamate 5-phosphate in the cytosol. Glutamate 5-kinase (EC 2.7.2.11), no gene assigned.
- L-Glutamate 5-phosphate + H+ + NADPH => L-Glutamate 5-semialdehyde + NADP+ + Phosphate in the cytosol. Glutamate-5-semialdehyde dehydrogenase (EC 1.2.1.41), encoded by NP_bin_56_GM000415.
- 2 ATP + L-Glutamine + H2O + Bicarbonate => 2 ADP + Carbamoyl phosphate + L-Glutamate + 2 H+ + Phosphate in the cytosol. Carbamoyl-phosphate synthase (glutamine-hydrolysing) (EC 6.3.5.5), encoded by NP_bin_56_GM001177.
- L 1 Pyrroline 3 hydroxy 5 carboxylate + 2 H+ + NADH => Trans 4 Hydroxy L proline + NAD+ in the cytosol. L hydroxyproline reductase  NAD (EC 1.5.1.12, 1.5.1.2), encoded by NP_bin_56_GM000726.
- L 1 Pyrroline 3 hydroxy 5 carboxylate + 2 H+ + NADPH <=> Trans 4 Hydroxy L proline + NADP+ in the cytosol. L hydroxyproline reductase  NADP (EC 1.5.1.12, 1.5.1.2), encoded by NP_bin_56_GM000726.

Genes: NP_bin_56_GM001573, NP_bin_56_GM001624, NP_bin_56_GM001771, NP_bin_56_GM000068, NP_bin_56_GM001574, NP_bin_56_GM000742, NP_bin_56_GM001196, NP_bin_56_GM001177, NP_bin_56_GM000415, NP_bin_56_GM000726, NP_bin_56_GM001576